YH_bin_16_pep (JianfengLiu1/Biohydrogen_GEMs_iMeta): Cell Envelope Biosynthesis
Organism: an organism or community that the file does not name
24 reactions and 19 genes.
The model file names no subsystems; reactions are grouped by the subsystem or pathway that their identifiers have in BiGG, VMH, KEGG or MetaCyc, so a group may be only a fragment of its pathway.

1. Acyl-[acyl-carrier-protein] synthetase  (n-C14:1), EC 6.2.1.20
   Acyl carrier protein + ATP + Tetradecenoate (n-C14:1) => AMP + Diphosphate + Cis-tetradec-7-enoyl-[acyl-carrier protein] (n-C14:1)  (cytosol)
   MetaNetX MNXR95141

2. D-alanine-D-alanine ligase (reversible), EC 6.3.2.4
   2 D-Alanine + ATP <=> ADP + D-Alanyl-D-alanine + H+ + Phosphate  (cytosol)
   Genes: YH_bin_16_GM000174 or YH_bin_16_GM001639 or YH_bin_16_GM001640
   Rhea 11224, 11225; KEGG R01150; MetaNetX MNXR95678

3. UDP-N-acetylmuramoyl-L-alanyl-D-glutamyl-meso-2,6-diaminopimeloyl-D-alanyl-D-alanine synthetase, EC 6.3.2.10
   D-Alanyl-D-alanine + ATP + UDP-N-acetylmuramoyl-L-alanyl-D-gamma-glutamyl-meso-2,6-diaminopimelate => ADP + H+ + Phosphate + UDP-N-acetylmuramoyl-L-alanyl-D-glutamyl-meso-2,6-diaminopimeloyl-D-alanyl-D-alanine  (cytosol)
   Genes: YH_bin_16_GM001057
   MetaNetX MNXR105094

4. Phospho-N-acetylmuramoyl-pentapeptide-transferase (meso-2,6-diaminopimelate), EC 2.7.8.13
   Undecaprenyl phosphate + UDP-N-acetylmuramoyl-L-alanyl-D-glutamyl-meso-2,6-diaminopimeloyl-D-alanyl-D-alanine => Undecaprenyl-diphospho-N-acetylmuramoyl-L-alanyl-D-glutamyl-meso-2,6-diaminopimeloyl-D-alanyl-D-alanine + UMP  (cytosol)
   Genes: YH_bin_16_GM001058
   MetaNetX MNXR102373

5. UDP-N-acetylglucosamine-N-acetylmuramyl-(pentapeptide)pyrophosphoryl-undecaprenol N-acetylglucosamine transferase, EC 2.4.1.227
   UDP-N-acetyl-D-glucosamine + Undecaprenyl-diphospho-N-acetylmuramoyl-L-alanyl-D-glutamyl-meso-2,6-diaminopimeloyl-D-alanyl-D-alanine => H+ + Undecaprenyl-diphospho-N-acetylmuramoyl-(N-acetylglucosamine)-L-ala-D-glu-meso-2,6-diaminopimeloyl-D-ala-D-ala + UDP  (cytosol)
   Genes: YH_bin_16_GM000331 or YH_bin_16_GM001061
   Rhea 31227, 31228; KEGG R05032, R06174; MetaNetX MNXR139325

6. Fatty-acid-CoA thioesterase (dodecanoate), EC 3.1.2.2
   Dodecanoyl-CoA (n-C12:0CoA) + H2O => Coenzyme A + Dodecanoate (n-C12:0) + H+  (cytosol)
   MetaNetX MNXR99128

7. Acyl-[acyl-carrier-protein] synthetase  (n-C12:0), EC 6.2.1.
   Acyl carrier protein + ATP + Dodecanoate (n-C12:0) => AMP + Dodecanoyl-ACP (n-C12:0ACP) + Diphosphate  (cytosol)
   MetaNetX MNXR95146

8. Fatty-acid-CoA thioesterase (tetradecanoate), EC 3.1.2.2
   H2O + Tetradecanoyl-CoA (n-C14:0CoA) => Coenzyme A + H+ + Tetradecanoate (n-C14:0)  (cytosol)
   MetaNetX MNXR99129

9. Fatty-acid-CoA thioesterase (hexadecanoate), EC 3.1.2.2, 3.1.2.22
   H2O + Palmitoyl-CoA (n-C16:0CoA) => Coenzyme A + H+ + Hexadecanoate (n-C16:0)  (cytosol)
   Rhea 16645, 16646; KEGG R01274; MetaNetX MNXR99131

10. Fatty-acid-CoA thioesterase (octadecenoate)
   H2O + Octadecenoyl-CoA (n-C18:1CoA) => Coenzyme A + H+ + Octadecenoate (n-C18:1)  (cytosol)
   MetaNetX MNXR99134

11. Fatty-acid-CoA thioesterase (hexanoate)
   H2O + Hexanoyl-CoA (n-C6:0CoA) => Coenzyme A + H+ + Hexanoate (n-C6:0)  (cytosol)
   MetaNetX MNXR99139

12. Glucosamine-1-phosphate N-acetyltransferase, EC 2.3.1.157, 2.3.1.4
   Acetyl-CoA + D-Glucosamine 1-phosphate => N-Acetyl-D-glucosamine 1-phosphate + Coenzyme A + H+  (cytosol)
   Genes: YH_bin_16_GM001311
   MetaNetX MNXR99841

13. UDP-N-acetylglucosamine diphosphorylase, EC 2.7.7.23
   N-Acetyl-D-glucosamine 1-phosphate + H+ + UTP => Diphosphate + UDP-N-acetyl-D-glucosamine  (cytosol)
   Genes: YH_bin_16_GM001311
   MetaNetX MNXR105033

14. UDP-N-acetylglucosamine 1-carboxyvinyltransferase, EC 2.5.1.7
   Phosphoenolpyruvate + UDP-N-acetyl-D-glucosamine => Phosphate + UDP-N-acetyl-3-O-(1-carboxyvinyl)-D-glucosamine  (cytosol)
   Genes: YH_bin_16_GM001341
   Rhea 18681, 18682; KEGG R00660; MetaNetX MNXR105032

15. UDP-N-acetylenolpyruvoylglucosamine reductase, EC 1.3.1.98
   H+ + Nicotinamide adenine dinucleotide phosphate - reduced + UDP-N-acetyl-3-O-(1-carboxyvinyl)-D-glucosamine => Nicotinamide adenine dinucleotide phosphate + UDP-N-acetylmuramate  (cytosol)
   Genes: YH_bin_16_GM001063
   Rhea 12248, 12249; KEGG R03192; MetaNetX MNXR141027

16. UDP-N-acetylmuramoyl-L-alanine synthetase, EC 6.3.2.8
   L-Alanine + ATP + UDP-N-acetylmuramate => ADP + H+ + Phosphate + UDP-N-acetylmuramoyl-L-alanine  (cytosol)
   Genes: YH_bin_16_GM001062
   Rhea 23372, 23373; KEGG R03193; MetaNetX MNXR141024

17. UDP-N-acetylmuramoyl-L-alanyl-D-glutamate synthetase, EC 6.3.2.9
   ATP + D-Glutamate + UDP-N-acetylmuramoyl-L-alanine => ADP + H+ + Phosphate + UDP-N-acetylmuramoyl-L-alanyl-D-glutamate  (cytosol)
   Genes: YH_bin_16_GM001059
   Rhea 16429, 16430; KEGG R02783; MetaNetX MNXR105038

18. UDP-N-acetylmuramoyl-L-alanyl-D-glutamyl-meso-2,6-diaminopimelate synthetase, EC 6.3.2.13
   Meso-2,6-Diaminoheptanedioate + ATP + UDP-N-acetylmuramoyl-L-alanyl-D-glutamate => ADP + H+ + Phosphate + UDP-N-acetylmuramoyl-L-alanyl-D-gamma-glutamyl-meso-2,6-diaminopimelate  (cytosol)
   Genes: YH_bin_16_GM001056
   MetaNetX MNXR105013

19. UTP-glucose-1-phosphate uridylyltransferase (irreversible), EC 2.7.7.64, 2.7.7.9
   D-Glucose 1-phosphate + H+ + UTP => Diphosphate + UDPglucose  (cytosol)
   Genes: YH_bin_16_GM001306
   Rhea 19889, 19890; KEGG R00289; MetaNetX MNXR143121

20. Glutamine-fructose-6-phosphate transaminase, EC 2.6.1.16
   D-Fructose 6-phosphate + L-Glutamine => D-Glucosamine 6-phosphate + L-Glutamate  (cytosol)
   Genes: YH_bin_16_GM001307
   MetaNetX MNXR100107

21. Phosphoglucosamine mutase, EC 5.4.2.10
   D-Glucosamine 1-phosphate <=> D-Glucosamine 6-phosphate  (cytosol)
   Genes: YH_bin_16_GM000398 or YH_bin_16_GM001305
   Rhea 23424, 23425; KEGG R02060; MetaNetX MNXR102526

22. Glutamate racemase, EC 5.1.1.3
   D-Glutamate <=> L-Glutamate  (cytosol)
   Genes: YH_bin_16_GM001302
   Rhea 12813, 12814; KEGG R00260; MetaNetX MNXR100288

23. Undecaprenyl-diphosphatase
   H2O + Undecaprenyl diphosphate => H+ + Phosphate + Undecaprenyl phosphate  (cytosol)
   Genes: YH_bin_16_GM001626
   Rhea 17069, 17070; MetaNetX MNXR105042

24. Undecaprenyl-diphosphatase (periplasm)
   H2O + Undecaprenyl diphosphate => H+ + Phosphate + Undecaprenyl phosphate  (extracellular space)
   Genes: YH_bin_16_GM001626
   Rhea 17069, 17070; MetaNetX MNXR105042

Genes: YH_bin_16_GM000174, YH_bin_16_GM001639, YH_bin_16_GM001640, YH_bin_16_GM001311, YH_bin_16_GM001306, YH_bin_16_GM001307, YH_bin_16_GM001302, YH_bin_16_GM001058, YH_bin_16_GM000398, YH_bin_16_GM001305, YH_bin_16_GM001056, YH_bin_16_GM001341, YH_bin_16_GM000331, YH_bin_16_GM001061, YH_bin_16_GM001059, YH_bin_16_GM001062, YH_bin_16_GM001063, YH_bin_16_GM001626, YH_bin_16_GM001057